Path2Models BMID000000140452: Linoleic acid metabolism
Organism: Salmonella agona (strain SL483)
2 reactions and 2 genes.
The model assigns no subsystems; reactions are grouped by the KEGG pathway of their KEGG reaction, so a group may be only a fragment of its pathway. Arrows are two-way because the pipeline did not curate directions.

1. 13-HODE:NAD+ oxidoreductase
   H(+) + NADH(2-) + 13-KODE <=> NAD(+) + 13(S)-HODE  (intracellular)
   Genes: SeAg_B1628

2. Phosphatidylcholine 2-acylhydrolase, EC 3.1.1.4
   linoleate + 1-acylglycerophosphocholine <=> a 1,2-diacyl-sn-glycero-3-phosphocholine + H2O  (intracellular)
   Genes: SeAg_B4186